One subsystem of Path2Models BMID000000141778, a genome-scale metabolic model of Desulfurobacterium thermolithotrophum (strain DSM 11699 / BSA): 20 reactions and 20 genes.
The model assigns no subsystems; reactions are grouped by the KEGG pathway of their KEGG reaction, so a group may be only a fragment of its pathway. Arrows are two-way because the pipeline did not curate directions.

1. 5,10-methylenetetrahydrofolate,NADPH:dUMP C-methyltransferase, EC 2.1.1.148
   H(+) + (6R)-5,10-methylenetetrahydrofolate + dUMP + NADPH <=> dTMP + NADP(+) + (6S)-5,6,7,8-tetrahydrofolate  (intracellular)
   Genes: Dester_0323 or MetaCyc_GHGF_327_MONOMER

2. 5,10-Methylenetetrahydrofolate:dUMP C-methyltransferase, EC 2.1.1.45
   (6R)-5,10-methylenetetrahydrofolate + dUMP <=> dTMP + dihydrofolate(2-)  (intracellular)

3. 5,6,7,8-tetrahydrofolate:NADP+ oxidoreductase, EC 1.5.1.3
   H(+) + dihydrofolate(2-) + NADPH <=> NADP(+) + (6S)-5,6,7,8-tetrahydrofolate  (intracellular)
   Genes: MetaCyc_GHGF_1044_MONOMER

4. 5,10-methylenetetrahydrofolate:NADP+ oxidoreductase, EC 1.5.1.5
   (6R)-5,10-methylenetetrahydrofolate + NADP(+) <=> (6R)-5,10-methenyltetrahydrofolate + NADPH  (intracellular)
   Genes: Dester_0434 or MetaCyc_GHGF_446_MONOMER

5. R04326, EC 2.1.2.2
   H2O + N(1)-(5-phospho-D-ribosyl)glycinamide(1-) + (6R)-5,10-methenyltetrahydrofolate <=> 2 H(+) + N(2)-formyl-N(1)-(5-phospho-D-ribosyl)glycinamide(2-) + (6S)-5,6,7,8-tetrahydrofolate  (intracellular)
   Genes: Dester_0625 or Dester_1197

6. 10-Formyltetrahydrofolate:5'-phosphoribosylglycinamide formyltransferase, EC 2.1.2.2
   H(+) + N(2)-formyl-N(1)-(5-phospho-D-ribosyl)glycinamide(2-) + (6S)-5,6,7,8-tetrahydrofolate <=> 10-formyltetrahydrofolate(2-) + N(1)-(5-phospho-D-ribosyl)glycinamide(1-)  (intracellular)
   Genes: Dester_0625 or Dester_1197 or Dester_0983 or MetaCyc_GHGF_1232_MONOMER

7. 10-Formyltetrahydrofolate:5'-phosphoribosyl-5-amino-4-imidazolecarboxamide formyltransferase, EC 2.1.2.3
   10-formyltetrahydrofolate(2-) + 5-amino-1-(5-phospho-D-ribosyl)imidazole-4-carboxamide(2-) <=> 5-formamido-1-(5-phospho-D-ribosyl)imidazole-4-carboxamide(2-) + (6S)-5,6,7,8-tetrahydrofolate  (intracellular)
   Genes: Dester_0983 or Dester_0625 or Dester_1197 or MetaCyc_GHGF_1011_MONOMER

8. 5,10-Methylenetetrahydrofolate:glycine hydroxymethyltransferase, EC 2.1.2.1
   (6R)-5,10-methylenetetrahydrofolate + H2O + glycine <=> L-serine + (6S)-5,6,7,8-tetrahydrofolate  (intracellular)
   Genes: Dester_0839 or MetaCyc_GHGF_866_MONOMER

9. 5-Methyltetrahydrofolate:L-homocysteine S-methyltransferase, EC 2.1.1.13, 2.1.1.14
   L-methionine zwitterion + (6S)-5,6,7,8-tetrahydrofolate <=> homocysteine zwitterion + 5-methyltetrahydrofolate(2-)  (intracellular)
   Genes: Dester_1158 or Dester_0253 or MetaCyc_GHGF_1193_MONOMER

10. Trimethylsulfonium:tetrahydrofolate N-methyltransferase, EC 2.1.1.19
   H(+) + 5-methyltetrahydrofolate(2-) + dimethyl sulfide <=> trimethylsulfonium + (6S)-5,6,7,8-tetrahydrofolate  (intracellular)

11. 10-Formyltetrahydrofolate amidohydrolase, EC 3.5.1.10
   H2O + 10-formyltetrahydrofolate(2-) <=> H(+) + formate + (6S)-5,6,7,8-tetrahydrofolate  (intracellular)
   Genes: Dester_0362 or MetaCyc_GHGF_374_MONOMER

12. Formate:tetrahydrofolate ligase (ADP-forming), EC 3.5.4.9, 6.3.4.3
   ATP + formate + (6S)-5,6,7,8-tetrahydrofolate <=> 10-formyltetrahydrofolate(2-) + ADP + phosphate  (intracellular)
   Genes: Dester_0625 or Dester_0983 or Dester_1197

13. 5,10-Methenyltetrahydrofolate 5-hydrolase (decyclizing), EC 3.5.4.9, 6.3.4.3
   H2O + (6R)-5,10-methenyltetrahydrofolate <=> H(+) + 10-formyltetrahydrofolate(2-)  (intracellular)
   Genes: Dester_0434 or MetaCyc_GHGF_446_MONOMER

14. 10-Formyltetrahydrofolate:L-methionyl-tRNA N-formyltransferase, EC 2.1.2.9
   (6S)-5,6,7,8-tetrahydrofolate + N-formylmethionyl-tRNA(fMet) <=> 10-formyltetrahydrofolate(2-) + Met-tRNA(Met)  (intracellular)
   Genes: Dester_0062

15. 5,10-Methylenetetrahydrofolate:D-alanine 2-hydroxymethyltransferase, EC 2.1.2.7
   D-alanine zwitterion + (6R)-5,10-methylenetetrahydrofolate + H2O <=> 2-methylserine zwitterion + (6S)-5,6,7,8-tetrahydrofolate  (intracellular)
   Genes: Dester_0839

16. S-aminomethyldihydrolipoylprotein:(6S)-tetrahydrofolate aminomethyltransferase (ammonia-forming), EC 2.1.2.10
   NH4(+) + dihydrolipoylprotein + (6R)-5,10-methylenetetrahydrofolate <=> (6S)-5,6,7,8-tetrahydrofolate + S(8)-aminomethyldihydrolipoylprotein  (intracellular)
   Genes: Dester_0839

17. 5-methyltetrahydrofolate:NAD+ oxidoreductase, EC 1.5.1.20
   H(+) + NADH(2-) + (6R)-5,10-methylenetetrahydrofolate <=> 5-methyltetrahydrofolate(2-) + NAD(+)  (intracellular)
   Genes: MetaCyc_GHGF_916_MONOMER

18. 5-methyltetrahydrofolate:ferredoxin oxidoreductase, EC 1.5.7.1
   2 H(+) + 2 reduced ferredoxin + (6R)-5,10-methylenetetrahydrofolate <=> 2 oxidized ferredoxin + 5-methyltetrahydrofolate(2-)  (intracellular)
   Genes: MetaCyc_GHGF_916_MONOMER

19. 5,10-methylenetetrahydrofolate:NAD+ oxidoreductase, EC 1.5.1.15, 1.5.1.5
   (6R)-5,10-methylenetetrahydrofolate + NAD(+) <=> NADH(2-) + (6R)-5,10-methenyltetrahydrofolate  (intracellular)
   Genes: Dester_0434 or MetaCyc_GHGF_446_MONOMER

20. 5-Formyltetrahydrofolate cyclo-ligase (ADP-forming), EC 6.3.3.2
   H(+) + ATP + 5-Formyltetrahydrofolate <=> H(+) + (6R)-5,10-methenyltetrahydrofolate + ADP + phosphate  (intracellular)
   Genes: Dester_0629

Subsystem: One carbon pool by folate